One subsystem of blankName (saracardoso/Metabolic_Models), a genome-scale metabolic model of Homo sapiens: 10 reactions and 3 genes.

1. 3- (4-Hydroxyphenyl-)Lactate Formation
   4-hydroxyphenylpyruvate + H+ + NADH → NAD+ + 4-hydroxyphenyllactate  (mitochondria)
   Evidence: PMID 11583838, 12232327 Closed in the default model.

2. 4-Hydroxycinnamate Formation
   4-hydroxyphenyllactate → H2O + 4-coumarate  (mitochondria)
   Evidence: PMID 11583838, 12232327 Closed in the default model.

3. P-Coumaroyl Coenzyme A Formation, EC 6.2.1.12
   ATP + CoA + 4-coumarate → AMP + PPi + 4-coumaroyl-CoA  (mitochondria)
   Evidence: PMID 11583838, 12232327 Closed in the default model.

4. 4-Hydroxybenzoyl Coenzyme A Formation
   CoA + H2O + NAD+ + 4-coumaroyl-CoA → acetyl-CoA + H+ + NADH + 4-hydroxybenzoyl-CoA  (mitochondria)
   Evidence: PMID 11583838, 12232327 Closed in the default model.

5. 4-Hydroxybenzoate Formation
   H2O + 4-hydroxybenzoyl-CoA → 4-hydroxybenzoate + CoA + H+  (mitochondria)
   Evidence: PMID 11583838, 12232327 Closed in the default model.

6. Hydroxylation of 3-Decaprenyl-4-Hydroxybenzoate (NADH)
   3-decaprenyl-4-hydroxybenzoate + H+ + NADH + O2 → 3,4-dihydroxy-5-all-trans-decaprenylbenzoate + H2O + NAD+  (mitochondria)
   Evidence: PMID 11051212

7. Ubiquinone Biosynthesis Monooxgenase Coq6
   2-methoxy-6-(all-trans-decaprenyl)phenol + O2 → H2O + 2-Decaprenyl-6-Methoxy-1,4-Benzoquinone  (mitochondria)
   Genes: COQ6
   Evidence: PMID 11051212, 1965190, 7380842

8. Ubiquinone Biosynthesis Methyltransferase Coq5
   SAM + 2-Decaprenyl-6-Methoxy-1,4-Benzoquinone → H+ + SAH + 2-Decaprenyl-6-Methoxy-3-Methyl-1,4-Benzoquinone  (mitochondria)
   Evidence: PMID 10777520, 1965190, 7380842

9. Ubiquinone Biosynthesis Coq7, EC 3.1.1.1
   H+ + NADPH + O2 + 2-Decaprenyl-6-Methoxy-3-Methyl-1,4-Benzoquinone → H2O + NADP+ + 2-Decaprenyl-5-Hydroxy-6-Methoxy-3-Methyl-1,4-Benzoquinone  (mitochondria)
   Genes: COQ7
   Evidence: PMID 11051212, 1965190, 7380842

10. Methyltransferase Coq3
   SAM + 2-Decaprenyl-5-Hydroxy-6-Methoxy-3-Methyl-1,4-Benzoquinone → H+ + SAH + ubiquinone  (mitochondria)
   Genes: COQ3
   Evidence: PMID 10777520, 11051212, 1965190, 7380842

Subsystem: Ubiquinone synthesis